A KEGG organism pathway
Organism: Xanthomonas citri pv. citri MN11 (Prokaryotes > Bacteria > other Gammaproteobacteria > Xanthomonas)
The steps and any description are KEGG's general ones. This genome's genes are matched to them by orthology.

[Reactions]
- 2,3-Dihydroxybenzoate => Enterochelin. 6 ATP + 3 2,3-Dihydroxybenzoate + 3 L-Serine <=> Enterochelin + 6 AMP + 6 Diphosphate (R07644, EC 6.3.2.14). Catalysed by L-serine---[L-seryl-carrier protein] ligase: J163_04073.

Name of this pathway: Biosynthesis of siderophore group nonribosomal peptides - Xanthomonas citri pv. citri MN11
KEGG pathway xcr01053
Class: Metabolism > Metabolism of terpenoids and polyketides
